# Nucleotide metabolism - Roseburia sp. 831b
KEGG pathway rose01232
Organism: Roseburia sp. 831b (Prokaryotes > Bacteria > Clostridia > Roseburia)
Genes are placed on KEGG's reference pathway by orthology. The organism may not use every step.
Only part of this genome's gene assignments is listed here.
Class: Pathway map

Reactions:
  Hypoxanthine => IMP. IMP + Diphosphate <=> Hypoxanthine + 5-Phospho-alpha-D-ribose 1-diphosphate (R01132, EC 2.4.2.8). Catalysed by hypoxanthine phosphoribosyltransferase: hpt (BIV16_11180).
  Guanine => GMP. GMP + Diphosphate <=> Guanine + 5-Phospho-alpha-D-ribose 1-diphosphate (R01229, EC 2.4.2.8). Catalysed by hypoxanthine phosphoribosyltransferase: hpt.
  Xanthine => Xanthosine 5'-phosphate. Xanthosine 5'-phosphate + Diphosphate <=> Xanthine + 5-Phospho-alpha-D-ribose 1-diphosphate (R02142, EC 2.4.2.8). Catalysed by hypoxanthine phosphoribosyltransferase: hpt.
